Biosynthesis of secondary metabolites - Bradyrhizobium arachidis (part 1 of 3)
KEGG pathway barh01110
Organism: Bradyrhizobium arachidis (Prokaryotes > Bacteria > Alphaproteobacteria > Bradyrhizobium)
Projected from a reference pathway through KEGG orthologs, so not all of it need apply to this organism.
Class: Pathway map

[Valine/isoleucine biosynthesis, pyruvate => valine / 2-oxobutanoate => isoleucine (module M00019, complete in this genome)]
(1) Pyruvate <=> (S)-2-Acetolactate. (S)-2-Acetolactate + CO2 <=> 2 Pyruvate (R00226, EC 2.2.1.6). Catalysed by acetolactate synthase I/II/III large subunit: WN72_16225, WN72_19275, WN72_21730, WN72_37175, WN72_39090, WN72_41325; acetolactate synthase I/III small subunit: WN72_37165.
(2) (S)-2-Acetolactate <=> 3-Hydroxy-3-methyl-2-oxobutanoic acid (R05071, EC 1.1.1.86). Catalysed by ketol-acid reductoisomerase: WN72_37145.
(3) 3-Hydroxy-3-methyl-2-oxobutanoic acid <=> (R)-2,3-Dihydroxy-3-methylbutanoate. (R)-2,3-Dihydroxy-3-methylbutanoate + NADP+ <=> 3-Hydroxy-3-methyl-2-oxobutanoic acid + NADPH + H+ (R04440, EC 1.1.1.86). Catalysed by ketol-acid reductoisomerase: WN72_37145.
  Alternative to steps 2-3: (S)-2-Acetolactate => (R)-2,3-Dihydroxy-3-methylbutanoate. (R)-2,3-Dihydroxy-3-methylbutanoate + NADP+ <=> (S)-2-Acetolactate + NADPH + H+ (R04439, EC 1.1.1.86). Catalysed by ketol-acid reductoisomerase: WN72_37145.
(4) (R)-2,3-Dihydroxy-3-methylbutanoate <=> 3-Methyl-2-oxobutanoic acid. (R)-2,3-Dihydroxy-3-methylbutanoate <=> 3-Methyl-2-oxobutanoic acid + H2O (R04441, EC 4.2.1.9). Catalysed by dihydroxy-acid dehydratase: WN72_25855, ilvD (WN72_26785), ilvD (WN72_34025).
(5) 3-Methyl-2-oxobutanoic acid <=> L-Valine. L-Valine + 2-Oxoglutarate <=> 3-Methyl-2-oxobutanoic acid + L-Glutamate (R01214, EC 2.6.1.42). Catalysed by branched-chain amino acid aminotransferase: WN72_02830, WN72_10360, WN72_42445.
(6) New starting compound: 2-Oxobutanoate <=> (S)-2-Aceto-2-hydroxybutanoate. Pyruvate + 2-Oxobutanoate <=> (S)-2-Aceto-2-hydroxybutanoate + CO2 (R08648, EC 2.2.1.6). Catalysed by acetolactate synthase I/II/III large subunit: WN72_16225, WN72_19275, WN72_21730, WN72_37175, WN72_39090, WN72_41325; acetolactate synthase I/III small subunit: WN72_37165.
(7) (S)-2-Aceto-2-hydroxybutanoate <=> (R)-3-Hydroxy-3-methyl-2-oxopentanoate (R05069, EC 1.1.1.86). Catalysed by ketol-acid reductoisomerase: WN72_37145.
(8) (R)-3-Hydroxy-3-methyl-2-oxopentanoate <=> (R)-2,3-Dihydroxy-3-methylpentanoate. (R)-2,3-Dihydroxy-3-methylpentanoate + NADP+ <=> (R)-3-Hydroxy-3-methyl-2-oxopentanoate + NADPH + H+ (R05068, EC 1.1.1.86). Catalysed by ketol-acid reductoisomerase: WN72_37145.
(9) (R)-2,3-Dihydroxy-3-methylpentanoate <=> (S)-3-Methyl-2-oxopentanoic acid. (R)-2,3-Dihydroxy-3-methylpentanoate <=> (S)-3-Methyl-2-oxopentanoic acid + H2O (R05070, EC 4.2.1.9). Catalysed by dihydroxy-acid dehydratase: WN72_25855, ilvD.
(10) (S)-3-Methyl-2-oxopentanoic acid <=> L-Isoleucine. L-Isoleucine + 2-Oxoglutarate <=> (S)-3-Methyl-2-oxopentanoic acid + L-Glutamate (R02199, EC 2.6.1.42). Catalysed by branched-chain amino acid aminotransferase: WN72_02830, WN72_10360, WN72_42445.

[Histidine biosynthesis, PRPP => histidine (module M00026, complete in this genome)]
(1) 5-Phospho-alpha-D-ribose 1-diphosphate <=> 1-(5-Phospho-D-ribosyl)-ATP. 1-(5-Phospho-D-ribosyl)-ATP + Diphosphate <=> ATP + 5-Phospho-alpha-D-ribose 1-diphosphate (R01071, EC 2.4.2.17). Catalysed by ATP phosphoribosyltransferase: WN72_42775; ATP phosphoribosyltransferase regulatory subunit: WN72_42770.
(2) 1-(5-Phospho-D-ribosyl)-ATP <=> Phosphoribosyl-AMP. 1-(5-Phospho-D-ribosyl)-ATP + H2O <=> Phosphoribosyl-AMP + Diphosphate (R04035, EC 3.6.1.31). Catalysed by phosphoribosyl-ATP pyrophosphohydrolase: WN72_00965, hisE (WN72_04675).
(3) Phosphoribosyl-AMP <=> 5-(5-Phospho-D-ribosylaminoformimino)-1-(5-phosphoribosyl)-imidazole-4-carboxamide. Phosphoribosyl-AMP + H2O <=> 5-(5-Phospho-D-ribosylaminoformimino)-1-(5-phosphoribosyl)-imidazole-4-carboxamide (R04037, EC 3.5.4.19). Catalysed by phosphoribosyl-AMP cyclohydrolase: WN72_30710.
(4) 5-(5-Phospho-D-ribosylaminoformimino)-1-(5-phosphoribosyl)-imidazole-4-carboxamide <=> N-(5'-Phospho-D-1'-ribulosylformimino)-5-amino-1-(5''-phospho-D-ribosyl)-4-imidazolecarboxamide (R04640, EC 5.3.1.16). Catalysed by phosphoribosylformimino-5-aminoimidazole carboxamide ribotide isomerase: WN72_00975.
(5) N-(5'-Phospho-D-1'-ribulosylformimino)-5-amino-1-(5''-phospho-D-ribosyl)-4-imidazolecarboxamide <=> D-erythro-1-(Imidazol-4-yl)glycerol 3-phosphate. N-(5'-Phospho-D-1'-ribulosylformimino)-5-amino-1-(5''-phospho-D-ribosyl)-4-imidazolecarboxamide + L-Glutamine <=> D-erythro-1-(Imidazol-4-yl)glycerol 3-phosphate + 1-(5'-Phosphoribosyl)-5-amino-4-imidazolecarboxamide + L-Glutamate (R04558, EC 4.3.2.10). Catalysed by imidazole glycerol-phosphate synthase subunit HisF: WN72_00970; imidazole glycerol-phosphate synthase subunit HisH: WN72_00980.
(6) D-erythro-1-(Imidazol-4-yl)glycerol 3-phosphate <=> 3-(Imidazol-4-yl)-2-oxopropyl phosphate. D-erythro-1-(Imidazol-4-yl)glycerol 3-phosphate <=> 3-(Imidazol-4-yl)-2-oxopropyl phosphate + H2O (R03457, EC 4.2.1.19). Catalysed by imidazoleglycerol-phosphate dehydratase: WN72_00990.
(7) 3-(Imidazol-4-yl)-2-oxopropyl phosphate <=> L-Histidinol phosphate. L-Histidinol phosphate + 2-Oxoglutarate <=> 3-(Imidazol-4-yl)-2-oxopropyl phosphate + L-Glutamate (R03243, EC 2.6.1.9). Catalysed by histidinol-phosphate aminotransferase: WN72_43960.
(8) L-Histidinol phosphate <=> L-Histidinol. L-Histidinol phosphate + H2O <=> L-Histidinol + Orthophosphate (R03013, EC 3.1.3.15). Catalysed by histidinol-phosphatase: hisN (WN72_43445).
(9) L-Histidinol <=> L-Histidinal. L-Histidinol + NAD+ <=> L-Histidinal + NADH + H+ (R03012, EC 1.1.1.23). Catalysed by histidinol dehydrogenase: hisD (WN72_04405).
(10) L-Histidinal <=> L-Histidine. L-Histidinal + H2O + NAD+ <=> L-Histidine + NADH + H+ (R01163, EC 1.1.1.23). Catalysed by histidinol dehydrogenase: hisD.

[Shikimate pathway, phosphoenolpyruvate + erythrose-4P => chorismate (module M00022, complete in this genome)]
(1) Phosphoenolpyruvate + D-Erythrose 4-phosphate <=> 2-Dehydro-3-deoxy-D-arabino-heptonate 7-phosphate. Phosphoenolpyruvate + D-Erythrose 4-phosphate + H2O <=> 2-Dehydro-3-deoxy-D-arabino-heptonate 7-phosphate + Orthophosphate (R01826, EC 2.5.1.54). Catalysed by 3-deoxy-7-phosphoheptulonate synthase: WN72_20305, WN72_24235.
(2) 2-Dehydro-3-deoxy-D-arabino-heptonate 7-phosphate <=> 3-Dehydroquinate. 2-Dehydro-3-deoxy-D-arabino-heptonate 7-phosphate <=> 3-Dehydroquinate + Orthophosphate (R03083, EC 4.2.3.4). Catalysed by 3-dehydroquinate synthase: WN72_03070.
(3) 3-Dehydroquinate <=> 3-Dehydroshikimate. 3-Dehydroquinate <=> 3-Dehydroshikimate + H2O (R03084, EC 4.2.1.10). Catalysed by 3-dehydroquinate dehydratase II: aroQ (WN72_23620), WN72_25380.
(4) 3-Dehydroshikimate <=> Shikimate. Shikimate + NADP+ <=> 3-Dehydroshikimate + NADPH + H+ (R02413, EC 1.1.1.25). Catalysed by shikimate dehydrogenase: WN72_40840, WN72_42140.
(5) Shikimate <=> Shikimate 3-phosphate. ATP + Shikimate <=> ADP + Shikimate 3-phosphate (R02412, EC 2.7.1.71). Catalysed by shikimate kinase: WN72_03065.
(6) Shikimate 3-phosphate <=> 5-O-(1-Carboxyvinyl)-3-phosphoshikimate. Phosphoenolpyruvate + Shikimate 3-phosphate <=> Orthophosphate + 5-O-(1-Carboxyvinyl)-3-phosphoshikimate (R03460, EC 2.5.1.19). Catalysed by 3-phosphoshikimate 1-carboxyvinyltransferase: aroA (WN72_00490).
(7) 5-O-(1-Carboxyvinyl)-3-phosphoshikimate <=> Chorismate. 5-O-(1-Carboxyvinyl)-3-phosphoshikimate <=> Chorismate + Orthophosphate (R01714, EC 4.2.3.5). Catalysed by chorismate synthase: WN72_13735.

[Tryptophan biosynthesis, chorismate => tryptophan (module M00023, complete in this genome)]
(1) Chorismate <=> Anthranilate. Chorismate + Ammonia <=> Anthranilate + Pyruvate + H2O (R00985, EC 4.1.3.27). Catalysed by anthranilate synthase: WN72_12660. Alternatively: Chorismate + L-Glutamine <=> Anthranilate + Pyruvate + L-Glutamate (R00986, EC 4.1.3.27). Catalysed by anthranilate synthase: WN72_12660.
(2) Anthranilate <=> N-(5-Phospho-D-ribosyl)anthranilate. N-(5-Phospho-D-ribosyl)anthranilate + Diphosphate <=> Anthranilate + 5-Phospho-alpha-D-ribose 1-diphosphate (R01073, EC 2.4.2.18). Catalysed by anthranilate phosphoribosyltransferase: trpD (WN72_10725), trpD (WN72_27015).
(3) N-(5-Phospho-D-ribosyl)anthranilate <=> 1-(2-Carboxyphenylamino)-1-deoxy-D-ribulose 5-phosphate (R03509, EC 5.3.1.24). Catalysed by phosphoribosylanthranilate isomerase: WN72_00460.
(4) 1-(2-Carboxyphenylamino)-1-deoxy-D-ribulose 5-phosphate <=> Indoleglycerol phosphate. 1-(2-Carboxyphenylamino)-1-deoxy-D-ribulose 5-phosphate <=> Indoleglycerol phosphate + CO2 + H2O (R03508, EC 4.1.1.48). Catalysed by indole-3-glycerol phosphate synthase: WN72_27020.
(5) Indoleglycerol phosphate <=> L-Tryptophan. L-Serine + Indoleglycerol phosphate <=> L-Tryptophan + D-Glyceraldehyde 3-phosphate + H2O (R02722, EC 4.2.1.20). Catalysed by tryptophan synthase alpha chain: WN72_00450; tryptophan synthase beta chain: trpB (WN72_00455).

[Glyoxylate cycle (module M00012, complete in this genome)]
(1) Acetyl-CoA + Oxaloacetate <=> Citrate. Citrate + CoA <=> Acetyl-CoA + H2O + Oxaloacetate (R00351, EC 2.3.3.1). Catalysed by citrate synthase: WN72_03090, WN72_03095, gltA (WN72_27135).
(2) Citrate <=> cis-Aconitate. Citrate <=> cis-Aconitate + H2O (R01325, EC 4.2.1.3). Catalysed by aconitate hydratase: acnA (WN72_01960), WN72_33575.
(3) cis-Aconitate <=> Isocitrate. Isocitrate <=> cis-Aconitate + H2O (R01900, EC 4.2.1.3). Catalysed by aconitate hydratase: acnA, WN72_33575.
(4) Isocitrate <=> Glyoxylate. Isocitrate <=> Succinate + Glyoxylate (R00479, EC 4.1.3.1). Catalysed by isocitrate/methylisocitrate lyase: WN72_12410.
(5) Acetyl-CoA + Glyoxylate <=> (S)-Malate. (S)-Malate + CoA <=> Acetyl-CoA + H2O + Glyoxylate (R00472, EC 2.3.3.9). Catalysed by malate synthase: WN72_06470.
(6) (S)-Malate <=> Oxaloacetate. (S)-Malate + NAD+ <=> Oxaloacetate + NADH + H+ (R00342, EC 1.1.1.37). Catalysed by malate dehydrogenase: mdh (WN72_02010).

[Threonine biosynthesis, aspartate => homoserine => threonine (module M00018, complete in this genome)]
(1) L-Aspartate <=> 4-Phospho-L-aspartate. ATP + L-Aspartate <=> ADP + 4-Phospho-L-aspartate (R00480, EC 2.7.2.4). Catalysed by aspartate kinase: WN72_02935, WN72_40685.
(2) 4-Phospho-L-aspartate <=> L-Aspartate 4-semialdehyde. L-Aspartate 4-semialdehyde + Orthophosphate + NADP+ <=> 4-Phospho-L-aspartate + NADPH + H+ (R02291, EC 1.2.1.11). Catalysed by aspartate-semialdehyde dehydrogenase: WN72_01795, WN72_26400.
(3) L-Aspartate 4-semialdehyde <=> L-Homoserine. L-Homoserine + NAD+ <=> L-Aspartate 4-semialdehyde + NADH + H+ (R01773, EC 1.1.1.3). Catalysed by homoserine dehydrogenase: WN72_23970. Alternatively: L-Homoserine + NADP+ <=> L-Aspartate 4-semialdehyde + NADPH + H+ (R01775, EC 1.1.1.3). Catalysed by homoserine dehydrogenase: WN72_23970.
(4) L-Homoserine <=> O-Phospho-L-homoserine. ATP + L-Homoserine <=> ADP + O-Phospho-L-homoserine (R01771, EC 2.7.1.39). Catalysed by homoserine kinase type II: WN72_04630.
(5) O-Phospho-L-homoserine <=> L-Threonine. O-Phospho-L-homoserine + H2O <=> L-Threonine + Orthophosphate (R01466, EC 4.2.3.1). Catalysed by threonine synthase: WN72_26860, WN72_41350, WN72_45365.

[Trehalose biosynthesis, D-glucose-1P => trehalose (module M00565, complete in this genome)]
(1) D-Glucose 1-phosphate <=> ADP-glucose. ATP + D-Glucose 1-phosphate <=> Diphosphate + ADP-glucose (R00948, EC 2.7.7.27). Catalysed by glucose-1-phosphate adenylyltransferase: glgC (WN72_36940).
(2) ADP-glucose <=> Amylose. ADP-glucose + Amylose <=> ADP + Amylose (R02421, EC 2.4.1.21). Catalysed by starch synthase: WN72_15245, WN72_36945, WN72_44800.
(3) Amylose <=> Starch (R02110, EC 2.4.1.18). Catalysed by 1,4-alpha-glucan branching enzyme: WN72_38720.
(4) Starch <=> Maltodextrin. Starch + n H2O <=> (n+1) Maltodextrin (R11261, EC 3.2.1.68). Catalysed by isoamylase: glgX (WN72_16170), glgX (WN72_38725), glgX (WN72_44815).
(5) Maltodextrin <=> 1-alpha-D-[(1->4)-alpha-D-Glucosyl](n-1)-alpha-D-glucopyranoside (R01824, EC 5.4.99.15). Catalysed by (1->4)-alpha-D-glucan 1-alpha-D-glucosylmutase: treY (WN72_38735).
(6) 1-alpha-D-[(1->4)-alpha-D-Glucosyl](n-1)-alpha-D-glucopyranoside <=> alpha,alpha-Trehalose. 1-alpha-D-[(1->4)-alpha-D-Glucosyl](n-1)-alpha-D-glucopyranoside + H2O <=> alpha,alpha-Trehalose + Maltodextrin (R11256, EC 3.2.1.141). Catalysed by maltooligosyltrehalose trehalohydrolase: treZ (WN72_38730), treZ (WN72_44745).

[Pantothenate biosynthesis, valine/L-aspartate => pantothenate (module M00119, complete in this genome)]
(1) L-Valine <=> 3-Methyl-2-oxobutanoic acid. Reaction R01214 (WN72_02830, WN72_10360, WN72_42445), as in step 5 of module M00019.
(2) 3-Methyl-2-oxobutanoic acid <=> 2-Dehydropantoate. 5,10-Methylenetetrahydrofolate + 3-Methyl-2-oxobutanoic acid + H2O <=> Tetrahydrofolate + 2-Dehydropantoate (R01226, EC 2.1.2.11). Catalysed by 3-methyl-2-oxobutanoate hydroxymethyltransferase: panB (WN72_11105).
(3) 2-Dehydropantoate <=> (R)-Pantoate. (R)-Pantoate + NADP+ <=> 2-Dehydropantoate + NADPH + H+ (R02472, EC 1.1.1.169). Catalysed by 2-dehydropantoate 2-reductase: WN72_01330, WN72_17205, WN72_26170, WN72_44545, WN72_45970, WN72_46105.
(4) New starting compound: L-Aspartate <=> beta-Alanine. L-Aspartate <=> beta-Alanine + CO2 (R00489, EC 4.1.1.11). Catalysed by aspartate 1-decarboxylase: WN72_11070.
(5) (R)-Pantoate + beta-Alanine <=> Pantothenate. ATP + (R)-Pantoate + beta-Alanine <=> AMP + Diphosphate + Pantothenate (R02473, EC 6.3.2.1). Catalysed by pantoate--beta-alanine ligase: WN72_08980, WN72_11110, WN72_28830.

[Leucine biosynthesis, 2-oxoisovalerate => 2-oxoisocaproate (module M00432, complete in this genome)]
(1) 3-Methyl-2-oxobutanoic acid + Acetyl-CoA <=> alpha-Isopropylmalate. alpha-Isopropylmalate + CoA <=> Acetyl-CoA + 3-Methyl-2-oxobutanoic acid + H2O (R01213, EC 2.3.3.13). Catalysed by 2-isopropylmalate synthase: WN72_20370, WN72_36825.
(2) alpha-Isopropylmalate <=> (2R,3S)-3-Isopropylmalate. alpha-Isopropylmalate <=> 2-Isopropylmaleate + H2O (R03968, EC 4.2.1.33). Catalysed by 3-isopropylmalate/(R)-2-methylmalate dehydratase large subunit: leuC (WN72_01860), leuC (WN72_02250); 3-isopropylmalate/(R)-2-methylmalate dehydratase small subunit: leuD (WN72_01825), leuD (WN72_02255). Then: (2R,3S)-3-Isopropylmalate <=> 2-Isopropylmaleate + H2O (R04001, EC 4.2.1.33). Catalysed by 3-isopropylmalate/(R)-2-methylmalate dehydratase large subunit: leuC; 3-isopropylmalate/(R)-2-methylmalate dehydratase small subunit: leuD.
(3) (2R,3S)-3-Isopropylmalate => 4-Methyl-2-oxopentanoate. (2R,3S)-3-Isopropylmalate + NAD+ <=> (2S)-2-Isopropyl-3-oxosuccinate + NADH + H+ (R04426, EC 1.1.1.85). Catalysed by 3-isopropylmalate dehydrogenase: leuB (WN72_01775), leuB (WN72_02260), WN72_15030, WN72_15260. Then: 4-Methyl-2-oxopentanoate + CO2 <=> (2S)-2-Isopropyl-3-oxosuccinate (R01652). Non-enzymatic.

[Cysteine biosynthesis, serine => cysteine (module M00021, complete in this genome)]
(1) L-Serine <=> O-Acetyl-L-serine. L-Serine + Acetyl-CoA <=> O-Acetyl-L-serine + CoA (R00586, EC 2.3.1.30). Catalysed by serine O-acetyltransferase: WN72_07075, WN72_14095, WN72_14510, cysE (WN72_31050).
(2) O-Acetyl-L-serine + Hydrogen sulfide <=> L-Cysteine. O-Acetyl-L-serine + Hydrogen sulfide <=> L-Cysteine + Acetate (R00897, EC 2.5.1.47). Catalysed by cysteine synthase: WN72_17765, WN72_25000, cysK (WN72_26370).

[Photorespiration (module M00532, partly present)]
(1) D-Ribulose 1,5-bisphosphate <=> 2-Phosphoglycolate + 3-Phospho-D-glycerate. D-Ribulose 1,5-bisphosphate + Oxygen <=> 3-Phospho-D-glycerate + 2-Phosphoglycolate (R03140, EC 4.1.1.39). Catalysed by ribulose-bisphosphate carboxylase large chain: rbcL (WN72_13390); ribulose-bisphosphate carboxylase small chain: WN72_13395.
(2) 2-Phosphoglycolate <=> Glycolate. 2-Phosphoglycolate + H2O <=> Glycolate + Orthophosphate (R01334, EC 3.1.3.18). Catalysed by phosphoglycolate phosphatase: WN72_09290, WN72_20140, WN72_26480, WN72_28745.
(3) Glycolate + Oxygen <=> Glyoxylate + Hydrogen peroxide (R00475, EC 1.1.3.15). Catalysed by glycolate dehydrogenase FAD-linked subunit: WN72_42865; glycolate dehydrogenase FAD-binding subunit: WN72_42855; glycolate dehydrogenase iron-sulfur subunit: WN72_42850.
(4) Hydrogen peroxide <=> Oxygen. 2 Hydrogen peroxide <=> Oxygen + 2 H2O (R00009, EC 1.11.1.6). Catalysed by catalase: WN72_18635, WN72_34845, WN72_46015.
(5) From the product of step 3: Glyoxylate + L-Glutamate <=> 2-Oxoglutarate + Glycine. Glycine + 2-Oxoglutarate <=> Glyoxylate + L-Glutamate (R00372, EC 2.6.1.44, 2.6.1.-). Catalysed by alanine-glyoxylate transaminase / serine-glyoxylate transaminase / serine-pyruvate transaminase: WN72_02465, WN72_33515, WN72_33525; 2-aminoadipate transaminase: WN72_13620.
  Alternative to step 5: Glyoxylate => Glycine. L-Alanine + Glyoxylate <=> Pyruvate + Glycine (R00369, EC 2.6.1.44, 2.6.1.-). Catalysed by alanine-glyoxylate transaminase / serine-glyoxylate transaminase / serine-pyruvate transaminase: WN72_02465, WN72_33515, WN72_33525; 2-aminoadipate transaminase: WN72_13620.
(6) Glycine <=> L-Serine. 5,10-Methylenetetrahydrofolate + Glycine + H2O <=> Tetrahydrofolate + L-Serine (R00945, EC 2.1.2.1). Catalysed by glycine hydroxymethyltransferase: glyA (WN72_28045).
(7) L-Serine + Glyoxylate <=> Hydroxypyruvate + Glycine (R00588, EC 2.6.1.45). Catalysed by alanine-glyoxylate transaminase / serine-glyoxylate transaminase / serine-pyruvate transaminase: WN72_02465, WN72_33515, WN72_33525.
(8) Hydroxypyruvate <=> D-Glycerate. D-Glycerate + NAD+ <=> Hydroxypyruvate + NADH + H+ (R01388, EC 1.1.1.26, 1.1.1.81). Catalysed by glyoxylate reductase: WN72_00325; glyoxylate/hydroxypyruvate reductase: WN72_06990, WN72_38405. Alternatively: D-Glycerate + NADP+ <=> Hydroxypyruvate + NADPH + H+ (R01392, EC 1.1.1.79, 1.1.1.81). Catalysed by glyoxylate/hydroxypyruvate reductase: WN72_06990, WN72_38405.
(9) D-Glycerate <=> 3-Phospho-D-glycerate. Reaction R01514. No gene is listed for this step.
(10) From the product of step 7: Glycine <=> Ammonia. Glycine + Tetrahydrofolate + NAD+ <=> 5,10-Methylenetetrahydrofolate + Ammonia + CO2 + NADH + H+ (R01221, EC 1.4.1.27). Catalysed by glycine cleavage system P protein (glycine dehydrogenase): WN72_32060; dihydrolipoyl dehydrogenase: WN72_02045, lpdA (WN72_26865), lpdA (WN72_40120), lpdA (WN72_44355); glycine cleavage system T protein (aminomethyltransferase): WN72_32045; glycine cleavage system H protein: gcvH (WN72_32050).

[Heme biosynthesis, plants and bacteria, glutamate => heme (module M00121, partly present)]
(1) L-Glutamate <=> L-Glutamyl-tRNA(Glu). tRNA(Glu) + L-Glutamate + ATP <=> L-Glutamyl-tRNA(Glu) + Diphosphate + AMP (R05578, EC 6.1.1.17). Catalysed by glutamyl-tRNA synthetase: WN72_27130.
(2) L-Glutamyl-tRNA(Glu) <=> (S)-4-Amino-5-oxopentanoate. Reaction R04109. No gene is listed for this step.
(3) (S)-4-Amino-5-oxopentanoate <=> 5-Aminolevulinate. 5-Aminolevulinate <=> (S)-4-Amino-5-oxopentanoate (R02272, EC 5.4.3.8). Catalysed by glutamate-1-semialdehyde 2,1-aminomutase: WN72_37950.
(4) 5-Aminolevulinate <=> Porphobilinogen. 2 5-Aminolevulinate <=> Porphobilinogen + 2 H2O (R00036, EC 4.2.1.24). Catalysed by porphobilinogen synthase: WN72_28070.
(5) Porphobilinogen <=> Hydroxymethylbilane. 4 Porphobilinogen + H2O <=> Hydroxymethylbilane + 4 Ammonia (R00084, EC 2.5.1.61). Catalysed by hydroxymethylbilane synthase: WN72_12085.
(6) Hydroxymethylbilane <=> Uroporphyrinogen III. Hydroxymethylbilane <=> Uroporphyrinogen III + H2O (R03165, EC 4.2.1.75). Catalysed by uroporphyrinogen-III synthase: WN72_01440, WN72_33075.
(7) Uroporphyrinogen III <=> Coproporphyrinogen III. Uroporphyrinogen III <=> Coproporphyrinogen III + 4 CO2 (R03197, EC 4.1.1.37). Catalysed by uroporphyrinogen decarboxylase: WN72_12090.
(8) Coproporphyrinogen III <=> Protoporphyrinogen IX. Coproporphyrinogen III + Oxygen <=> Protoporphyrinogen IX + 2 CO2 + 2 H2O (R03220, EC 1.3.3.3). Catalysed by coproporphyrinogen III oxidase: WN72_12625. Alternatively: Coproporphyrinogen III + 2 S-Adenosyl-L-methionine <=> Protoporphyrinogen IX + 2 CO2 + 2 L-Methionine + 2 5'-Deoxyadenosine (R06895, EC 1.3.98.3). Catalysed by oxygen-independent coproporphyrinogen III oxidase: hemN (WN72_07425), hemN (WN72_10515).
(9) Protoporphyrinogen IX => Protoporphyrin. Protoporphyrinogen IX + 3 Acceptor <=> Protoporphyrin + 3 Reduced acceptor (R12605, EC 1.3.99.-). Catalysed by protoporphyrinogen IX oxidase: hemJ (WN72_01065).
(10) Protoporphyrin <=> Heme. Protoporphyrin + Fe2+ <=> Heme + 2 H+ (R00310, EC 4.98.1.1). Catalysed by protoporphyrin/coproporphyrin ferrochelatase: WN72_43550.

[Riboflavin biosynthesis, plants and bacteria, GTP => riboflavin/FMN/FAD (module M00125, partly present)]
(1) GTP <=> 2,5-Diamino-6-(5-phospho-D-ribosylamino)pyrimidin-4(3H)-one. GTP + 4 H2O <=> Formate + 2,5-Diamino-6-(5-phospho-D-ribosylamino)pyrimidin-4(3H)-one + 2 Orthophosphate (R00425, EC 3.5.4.25). Catalysed by 3,4-dihydroxy 2-butanone 4-phosphate synthase / GTP cyclohydrolase II: ribB (WN72_13635), ribB (WN72_44440).
(2) 2,5-Diamino-6-(5-phospho-D-ribosylamino)pyrimidin-4(3H)-one <=> 5-Amino-6-(5'-phosphoribosylamino)uracil. 2,5-Diamino-6-(5-phospho-D-ribosylamino)pyrimidin-4(3H)-one + H2O <=> 5-Amino-6-(5'-phosphoribosylamino)uracil + Ammonia (R03459, EC 3.5.4.26). Catalysed by diaminohydroxyphosphoribosylaminopyrimidine deaminase / 5-amino-6-(5-phosphoribosylamino)uracil reductase: ribD (WN72_28035).
(3) 5-Amino-6-(5'-phosphoribosylamino)uracil <=> 5-Amino-6-(5'-phospho-D-ribitylamino)uracil. 5-Amino-6-(5'-phospho-D-ribitylamino)uracil + NADP+ <=> 5-Amino-6-(5'-phosphoribosylamino)uracil + NADPH + H+ (R03458, EC 1.1.1.193). Catalysed by diaminohydroxyphosphoribosylaminopyrimidine deaminase / 5-amino-6-(5-phosphoribosylamino)uracil reductase: ribD.
(4) 5-Amino-6-(5'-phospho-D-ribitylamino)uracil <=> 5-Amino-6-(1-D-ribitylamino)uracil. Reaction R07280. No gene is listed for this step.
(5) New starting compound: D-Ribulose 5-phosphate <=> L-3,4-Dihydroxybutan-2-one 4-phosphate. D-Ribulose 5-phosphate <=> L-3,4-Dihydroxybutan-2-one 4-phosphate + Formate (R07281, EC 4.1.99.12). Catalysed by 3,4-dihydroxy 2-butanone 4-phosphate synthase / GTP cyclohydrolase II: ribB.
(6) 5-Amino-6-(1-D-ribitylamino)uracil + L-3,4-Dihydroxybutan-2-one 4-phosphate <=> 6,7-Dimethyl-8-(D-ribityl)lumazine. 5-Amino-6-(1-D-ribitylamino)uracil + L-3,4-Dihydroxybutan-2-one 4-phosphate <=> 6,7-Dimethyl-8-(D-ribityl)lumazine + 2 H2O + Orthophosphate (R04457, EC 2.5.1.78). Catalysed by 6,7-dimethyl-8-ribityllumazine synthase: WN72_28025, WN72_42410.
(7) 6,7-Dimethyl-8-(D-ribityl)lumazine <=> Riboflavin. 2 6,7-Dimethyl-8-(D-ribityl)lumazine <=> Riboflavin + 5-Amino-6-(1-D-ribitylamino)uracil (R00066, EC 2.5.1.9). Catalysed by riboflavin synthase: WN72_28030.
(8) Riboflavin <=> FMN. ATP + Riboflavin <=> ADP + FMN (R00549, EC 2.7.1.26). Catalysed by riboflavin kinase / FMN adenylyltransferase: WN72_42560.
(9) FMN <=> FAD. ATP + FMN <=> Diphosphate + FAD (R00161, EC 2.7.7.2). Catalysed by riboflavin kinase / FMN adenylyltransferase: WN72_42560.

[C5 isoprenoid biosynthesis, non-mevalonate pathway (module M00096, partly present)]
(1) D-Glyceraldehyde 3-phosphate + Pyruvate <=> 1-Deoxy-D-xylulose 5-phosphate. Pyruvate + D-Glyceraldehyde 3-phosphate <=> 1-Deoxy-D-xylulose 5-phosphate + CO2 (R05636, EC 2.2.1.7). Catalysed by 1-deoxy-D-xylulose-5-phosphate synthase: WN72_13840.
(2) 1-Deoxy-D-xylulose 5-phosphate <=> 2-C-Methyl-D-erythritol 4-phosphate. 2-C-Methyl-D-erythritol 4-phosphate + NADP+ <=> 1-Deoxy-D-xylulose 5-phosphate + NADPH + H+ (R05688, EC 1.1.1.267). Catalysed by 1-deoxy-D-xylulose-5-phosphate reductoisomerase: WN72_27205.
(3) 2-C-Methyl-D-erythritol 4-phosphate <=> 4-(Cytidine 5'-diphospho)-2-C-methyl-D-erythritol. 2-C-Methyl-D-erythritol 4-phosphate + CTP <=> 4-(Cytidine 5'-diphospho)-2-C-methyl-D-erythritol + Diphosphate (R05633, EC 2.7.7.60). Catalysed by 2-C-methyl-D-erythritol 4-phosphate cytidylyltransferase / 2-C-methyl-D-erythritol 2,4-cyclodiphosphate synthase: ispDF (WN72_25230).
(4) 4-(Cytidine 5'-diphospho)-2-C-methyl-D-erythritol <=> 2-Phospho-4-(cytidine 5'-diphospho)-2-C-methyl-D-erythritol. 4-(Cytidine 5'-diphospho)-2-C-methyl-D-erythritol + ATP <=> 2-Phospho-4-(cytidine 5'-diphospho)-2-C-methyl-D-erythritol + ADP (R05634, EC 2.7.1.148). Catalysed by 4-diphosphocytidyl-2-C-methyl-D-erythritol kinase: WN72_12850.
(5) 2-Phospho-4-(cytidine 5'-diphospho)-2-C-methyl-D-erythritol <=> 2-C-Methyl-D-erythritol 2,4-cyclodiphosphate. 2-Phospho-4-(cytidine 5'-diphospho)-2-C-methyl-D-erythritol <=> 2-C-Methyl-D-erythritol 2,4-cyclodiphosphate + CMP (R05637, EC 4.6.1.12). Catalysed by 2-C-methyl-D-erythritol 4-phosphate cytidylyltransferase / 2-C-methyl-D-erythritol 2,4-cyclodiphosphate synthase: ispDF.
(6) 2-C-Methyl-D-erythritol 2,4-cyclodiphosphate <=> 1-Hydroxy-2-methyl-2-butenyl 4-diphosphate. 2-C-Methyl-D-erythritol 2,4-cyclodiphosphate + 2 Reduced ferredoxin <=> 1-Hydroxy-2-methyl-2-butenyl 4-diphosphate + H2O + 2 Oxidized ferredoxin (R08689, EC 1.17.7.1). Catalysed by (E)-4-hydroxy-3-methylbut-2-enyl-diphosphate synthase: ispG (WN72_46910). Alternatively: 1-Hydroxy-2-methyl-2-butenyl 4-diphosphate + H2O + Oxidized flavodoxin <=> 2-C-Methyl-D-erythritol 2,4-cyclodiphosphate + Reduced flavodoxin (R10859, EC 1.17.7.3). Catalysed by (E)-4-hydroxy-3-methylbut-2-enyl-diphosphate synthase: ispG.
(7) 1-Hydroxy-2-methyl-2-butenyl 4-diphosphate <=> Isopentenyl diphosphate. 1-Hydroxy-2-methyl-2-butenyl 4-diphosphate + 2 Reduced ferredoxin + 2 H+ <=> Isopentenyl diphosphate + 2 Oxidized ferredoxin + H2O (R05884, EC 1.17.7.4). Catalysed by 4-hydroxy-3-methylbut-2-en-1-yl diphosphate reductase: ispH (WN72_04625), WN72_16500.
(8) Isopentenyl diphosphate <=> Dimethylallyl diphosphate. Reaction R01123. No gene is listed for this step.

[Lysine biosynthesis, DAP aminotransferase pathway, aspartate => lysine (module M00527, partly present)]
(1) L-Aspartate <=> 4-Phospho-L-aspartate. Reaction R00480 (WN72_02935, WN72_40685), as in step 1 of module M00018.
(2) 4-Phospho-L-aspartate <=> L-Aspartate 4-semialdehyde. Reaction R02291 (WN72_01795, WN72_26400), as in step 2 of module M00018.
(3) L-Aspartate 4-semialdehyde <=> (2S,4S)-4-Hydroxy-2,3,4,5-tetrahydrodipicolinate. L-Aspartate 4-semialdehyde + Pyruvate <=> (2S,4S)-4-Hydroxy-2,3,4,5-tetrahydrodipicolinate + H2O (R10147, EC 4.3.3.7). Catalysed by 4-hydroxy-tetrahydrodipicolinate synthase: WN72_04045, dapA (WN72_12345), dapA (WN72_19555), WN72_19580, WN72_19605, WN72_20900, WN72_28245, WN72_29715, WN72_35485, dapA (WN72_38805), WN72_41550, WN72_41960.
(4) (2S,4S)-4-Hydroxy-2,3,4,5-tetrahydrodipicolinate <=> 2,3,4,5-Tetrahydrodipicolinate. 2,3,4,5-Tetrahydrodipicolinate + NAD+ + H2O <=> (2S,4S)-4-Hydroxy-2,3,4,5-tetrahydrodipicolinate + NADH + H+ (R04198, EC 1.17.1.8). Catalysed by 4-hydroxy-tetrahydrodipicolinate reductase: WN72_00805. Alternatively: 2,3,4,5-Tetrahydrodipicolinate + NADP+ + H2O <=> (2S,4S)-4-Hydroxy-2,3,4,5-tetrahydrodipicolinate + NADPH + H+ (R04199, EC 1.17.1.8). Catalysed by 4-hydroxy-tetrahydrodipicolinate reductase: WN72_00805.
(5) 2,3,4,5-Tetrahydrodipicolinate <=> LL-2,6-Diaminoheptanedioate. Reaction R07613. No gene is listed for this step.
(6) LL-2,6-Diaminoheptanedioate <=> meso-2,6-Diaminoheptanedioate (R02735, EC 5.1.1.7). Catalysed by diaminopimelate epimerase: WN72_01905.
(7) meso-2,6-Diaminoheptanedioate <=> L-Lysine. meso-2,6-Diaminoheptanedioate <=> L-Lysine + CO2 (R00451, EC 4.1.1.20). Catalysed by diaminopimelate decarboxylase: lysA (WN72_44040).

[Siroheme biosynthesis, glutamyl-tRNA => siroheme (module M00846, partly present)]
(1) L-Glutamyl-tRNA(Glu) <=> (S)-4-Amino-5-oxopentanoate. Reaction R04109. No gene is listed for this step.
(2) (S)-4-Amino-5-oxopentanoate <=> 5-Aminolevulinate. Reaction R02272 (WN72_37950), as in step 3 of module M00121.
(3) 5-Aminolevulinate <=> Porphobilinogen. Reaction R00036 (WN72_28070), as in step 4 of module M00121.
(4) Porphobilinogen <=> Hydroxymethylbilane. Reaction R00084 (WN72_12085), as in step 5 of module M00121.
(5) Hydroxymethylbilane <=> Uroporphyrinogen III. Reaction R03165 (WN72_01440, WN72_33075), as in step 6 of module M00121.
(6) Uroporphyrinogen III <=> Precorrin 2. 2 S-Adenosyl-L-methionine + Uroporphyrinogen III <=> 2 S-Adenosyl-L-homocysteine + Precorrin 2 (R03194, EC 2.1.1.107). Catalysed by uroporphyrin-III C-methyltransferase / precorrin-2 dehydrogenase / sirohydrochlorin ferrochelatase: cobA (WN72_06485); uroporphyrin-III C-methyltransferase: cobA (WN72_17875).
(7) Precorrin 2 <=> Sirohydrochlorin. Precorrin 2 + NAD+ <=> Sirohydrochlorin + NADH + H+ (R03947, EC 1.3.1.76). Catalysed by uroporphyrin-III C-methyltransferase / precorrin-2 dehydrogenase / sirohydrochlorin ferrochelatase: cobA.
(8) Sirohydrochlorin <=> Siroheme. Siroheme + 2 H+ <=> Fe2+ + Sirohydrochlorin (R02864, EC 4.99.1.4). Catalysed by uroporphyrin-III C-methyltransferase / precorrin-2 dehydrogenase / sirohydrochlorin ferrochelatase: cobA.

[Ubiquinone biosynthesis, O2-independent, prokaryotes, chorismate (+ polyprenyl-PP) => ubiquinol (module M00989, partly present)]
(1) Chorismate <=> 4-Hydroxybenzoate. Reaction R01302. No gene is listed for this step.
(2) 4-Hydroxybenzoate + all-trans-Polyprenyl diphosphate <=> 4-Hydroxy-3-polyprenylbenzoate. all-trans-Polyprenyl diphosphate + 4-Hydroxybenzoate <=> 4-Hydroxy-3-polyprenylbenzoate + Diphosphate (R05000, EC 2.5.1.39). Catalysed by 4-hydroxybenzoate polyprenyltransferase: WN72_42740.
(3) 4-Hydroxy-3-polyprenylbenzoate <=> 2-Polyprenylphenol. 2-Polyprenylphenol + CO2 <=> 4-Hydroxy-3-polyprenylbenzoate (R04985, EC 4.1.1.98). Catalysed by flavin prenyltransferase: WN72_17940.
(4) 2-Polyprenylphenol <=> 2-Polyprenyl-6-hydroxyphenol. Reaction R13439. No gene is listed for this step.
(5) 2-Polyprenyl-6-hydroxyphenol <=> 2-Polyprenyl-6-methoxyphenol. 2-Polyprenyl-6-hydroxyphenol + S-Adenosyl-L-methionine <=> 2-Polyprenyl-6-methoxyphenol + S-Adenosyl-L-homocysteine (R08769, EC 2.1.1.222). Catalysed by 2-polyprenyl-6-hydroxyphenyl methylase / 3-demethylubiquinone-9 3-methyltransferase: WN72_02945.
(6) 2-Polyprenyl-6-methoxyphenol <=> 2-Methoxy-6-all-trans-polyprenyl-1,4-benzoquinol. Reaction R13440. No gene is listed for this step.
